Nitrogen metabolism in Streptococcus salivarius (strain CCHSS3)
Subsystem of Path2Models BMID000000141087, a genome-scale metabolic model of Streptococcus salivarius (strain CCHSS3). It holds 6 reactions and 8 genes.
The model assigns no subsystems; reactions are grouped by the KEGG pathway of their KEGG reaction, so a group may be only a fragment of its pathway. Arrows are two-way because the pipeline did not curate directions.

1. L-Glutamate:ammonia ligase (ADP-forming) (MNXR32767_i), EC 6.3.1.2
   H(+) + L-glutamine zwitterion + ADP + phosphate ⇌ NH4(+) + ATP + L-glutamate  (intracellular)
   Genes: SALIVB_1911 or MetaCyc_GI6B_1874_MONOMER

2. L-Glutamate:NADP+ oxidoreductase (deaminating) (MNXR33333_i), EC 1.4.1.13, 1.4.1.2, 1.4.1.3, 1.4.1.4
   H2O + NADP(+) + L-glutamate ⇌ H(+) + NH4(+) + 2-oxoglutarate + NADPH  (intracellular)
   Genes: SALIVB_0424 or MetaCyc_GI6B_433_MONOMER

3. L-glutamate:NAD+ oxidoreductase (deaminating) (MNXR32818_i), EC 1.4.1.2, 1.4.1.3, 1.4.1.4
   H2O + NAD(+) + L-glutamate ⇌ H(+) + NADH(2-) + NH4(+) + 2-oxoglutarate  (intracellular)
   Genes: SALIVB_0424

4. L-glutamate:NAD+ oxidoreductase (transaminating) (MNXR31608_i), EC 1.4.1.14
   H(+) + NADH(2-) + 2-oxoglutarate + L-glutamine zwitterion ⇌ NAD(+) + 2 L-glutamate  (intracellular)
   Genes: SALIVB_0424

5. L-Glutamate:NADP+ oxidoreductase (transaminating) (MNXR31609_i), EC 1.4.1.13
   H(+) + 2-oxoglutarate + L-glutamine zwitterion + NADPH ⇌ NADP(+) + 2 L-glutamate  (intracellular)
   Genes: SALIVB_0424

6. carbonate hydro-lyase (carbon-dioxide-forming) (MNXR2856_i), EC 1.6.5.4, 4.2.1.1
   H(+) + bicarbonate ⇌ CO(2) + H2O  (intracellular)
   Genes: SALIVB_1778 or SALIVB_1960 or MetaCyc_GI6B_1748_MONOMER or MetaCyc_GI6B_1925_MONOMER

Genes: SALIVB_0424, MetaCyc_GI6B_433_MONOMER, SALIVB_1911, MetaCyc_GI6B_1874_MONOMER, SALIVB_1778, SALIVB_1960, MetaCyc_GI6B_1748_MONOMER, MetaCyc_GI6B_1925_MONOMER